# Cardiolipin Biosynthesis CL(i-12:0/13:0/18:2(9Z,11Z)/i-24:0) (SMP0305925)

Organism: Mus musculus
Category: Metabolite Pathway / Metabolic

## Reactions among these elements
1. Dihydroxyacetone phosphate + NADH => Glycerol 3-phosphate + NAD; catalyst: Glycerol-3-phosphate dehydrogenase [NAD(+)], cytoplasmic (Gpd1)
2. Isododecanoyl-CoA + Glycerol 3-phosphate => Coenzyme A + LysoPA(i-12:0/0:0); catalyst: Glycerol-3-phosphate acyltransferase

## Proteins
Glycerol-3-phosphate dehydrogenase [NAD(+)], cytoplasmic (Gpd1, P13707); Glycerol-3-phosphate dehydrogenase [NAD(+)], cytoplasmic (Gpd1, Q5DTS5); 1-Acyl-sn-glycerol-3-phosphate acyltransferase epsilon (Agpat5, Q9D1E8); 1-acyl-sn-glycerol-3-phosphate acyltransferase epsilon (Agpat5, Q8CGN6); Phosphatidate cytidylyltransferase 2 (Cds2, Q99L43); Phosphatidate cytidylyltransferase 2 (Cds2, Q6NSU1); CDP-diacylglycerol--glycerol-3-phosphate 3-phosphatidyltransferase, mitochondrial (Pgs1, Q8BHF7); CDP-diacylglycerol--glycerol-3-phosphate 3-phosphatidyltransferase, mitochondrial (Pgs1, Q8R4R7); Phosphatidylglycerophosphatase and protein-tyrosine phosphatase 1 (Ptpmt1, Q66GT5); Phosphatidylglycerophosphatase and protein-tyrosine phosphatase 1 (Ptpmt1, Q9D622); Glycerol-3-phosphate acyltransferase; Cardiolipin synthase

## Genes in the diagram
Gpam, Crls1

## Metabolites
CDP-DG(18:2(9Z,11Z)/i-24:0); Coenzyme A; Cytidine monophosphate; Cytidine triphosphate; Dihydroxyacetone phosphate; Glycerol 3-phosphate; Hydrogen Ion; Isododecanoyl-CoA; LysoPA(i-12:0/0:0); NAD; NADH; PG(16:0/16:0); Phosphate; Pyrophosphate; Tridecanoyl-CoA; Water

## Summary
Cardiolipin (CL) is an important component of the inner mitochondrial membrane where it constitutes about 20% of the total lipid composition. It is essential for the optimal function of numerous enzymes that are involved in mitochondrial energy metabolism (Wikipedia). Cardiolipin biosynthesis occurs mainly in the mitochondria, but there also exists an alternative synthesis route for CDP-diacylglycerol that takes place in the endoplasmic reticulum. This second route may supplement this pathway. All membrane-localized enzymes are coloured dark green in the image. First, dihydroxyacetone phosphate (or glycerone phosphate) from glycolysis is used by the cytosolic enzyme glycerol-3-phosphate dehydrogenase [NAD(+)] to synthesize sn-glycerol 3-phosphate. Second, the mitochondrial outer membrane enzyme glycerol-3-phosphate acyltransferase esterifies an acyl-group to the sn-1 position of sn-glycerol 3-phosphate to form 1-acyl-sn-glycerol 3-phosphate (lysophosphatidic acid or LPA). Third, the enzyme 1-acyl-sn-glycerol-3-phosphate acyltransferase converts LPA into phosphatidic acid (PA or 1,2-diacyl-sn-glycerol 3-phosphate) by esterifying an acyl-group to the sn-2 position of the glycerol backbone. PA is then transferred to the inner mitochondrial membrane to continue cardiolipin synthesis. Fourth, magnesium-dependent phosphatidate cytidylyltransferase catalyzes the conversion of PA into CDP-diacylglycerol. Fifth, CDP-diacylglycerol--glycerol-3-phosphate 3-phosphatidyltransferase synthesizes phosphatidylglycerophosphate (PGP). Sixth, phosphatidylglycerophosphatase and protein-tyrosine phosphatase dephosphorylates PGP to form phosphatidylglycerol (PG). Last, cardiolipin synthase catalyzes the synthesis of cardiolipin by transferring a phosphatidyl group from a second CDP-diacylglycerol to PG. It requires a divalent metal cation cofactor.

## References
PMID 3027100, PMID 3755721, PMID 3015943, PMID 1721057, PMID 16682971, PMID 16141072